V (opencobra/cobratoolbox): Sphingolipid Metabolism
Organism: Homo sapiens
13 reactions and 12 genes.

reaction | equation | compartment | EC | gene rule | PMID
GBA: Glucosylceramidase | glucocerebroside (homo sapiens) + H2O -> ceramide (homo sapiens) + D-Glucose | cytosol | - | (GBA1) or (GBA1) or (GBA1) or (GBA1) or (GBA1) | -
SMS: Sphingomyelin synthase (homo sapiens) | ceramide (homo sapiens) + Phosphatidylcholine (homo sapiens) -> diacylglycerol (homo sapiens) + sphingomyelin (homo sapiens) | cytosol | - | SGMS1 | -
SBPP3er: sphingoid base-phosphate phosphatase (sphinganine 1-phosphatase), endoplasmic reticulum | H2O + Sphingosine 1-phosphate -> Phosphate + Sphingosine | endoplasmic reticulum | 3.1.3.4 | SGPP1 | -
SERPT: serine C-palmitoyltransferase | H+ + Palmitoyl-CoA (n-C16:0CoA) + L-Serine -> 3-Dehydrosphinganine + CO2 + CoA | cytosol | 2.3.1.50 | SPTLC1 and SPTLC2 | -
3DSPHR: 3-Dehydrosphinganine reductase | 3-Dehydrosphinganine + H+ + NADPH -> NADP+ + Sphinganine | cytosol | 1.1.1.102 | KDSR | -
DSAT: dihydrosphingosine N-acyltransferase | R total Coenzyme A + Sphinganine -> CoA + dihydroceramide (homo sapiens) + H+ | cytosol | - | - | -
DHCRD2: dihydroceramide desaturase | dihydroceramide (homo sapiens) + FAD -> ceramide (homo sapiens) + FADH2 | cytosol | - | (DEGS1) or (DEGS1) | -
SGPL12r: Sphingosine-1-phosphate lyase | H2O + Sphingosine 1-phosphate -> Ethanolamine phosphate + H+ + Hexadecanoate (n-C16:0) | endoplasmic reticulum | - | SGPL1 | -
SMPD3l: sphingomyelin phosphodiesterase 3, neutral membrane (neutral sphingomyelinase II) | H2O + sphingomyelin (homo sapiens) -> Choline phosphate + ceramide (homo sapiens) + H+ | lysosome | - | (SMPD3) or (SMPD3) | -
ASAH1: N-acylsphingosine amidohydrolase | ceramide (homo sapiens) + H2O -> R total + Sphingosine | lysosome | - | (ASAH1) or (ASAH1) | -
SMPD4: sphingomyelinase | H2O + sphingosylphosphorylcholine (homo sapiens) -> Choline phosphate + H+ + Sphingosine | cytosol | - | - | -
SPHK21c: sphingosine kinase 2 | ATP + Sphingosine -> ADP + H+ + Sphingosine 1-phosphate | cytosol | 2.7.1.91 | SPHK2 | -
UGCG: Ceramide glucosyltransferase | ceramide (homo sapiens) + UDPglucose -> glucocerebroside (homo sapiens) + H+ + UDP | endoplasmic reticulum | - | UGCG | -

Genes: KDSR, ASAH1, DEGS1, GBA1, SGPP1, SPTLC1, SPTLC2, SGPL1, SMPD3, SGMS1, SPHK2, UGCG